170 (SBRG/bigg_models), a genome-scale metabolic model of an organism or community that the file does not name: subsystems with one or two reactions

- H+ [periplasm] + Salmochelin-S4-Fe-III [extracellular] -> H+ [cytosol] + Salmochelin-S4-Fe-III [periplasm]. Salmochelin S4 Fe III transport via ton system extracellular, encoded by (Y75_p0572 or Y75_p2117) and (Y75_p1226 and Y75_p2933 and Y75_p2934).
Subsystem: Transport Outer Membrane

- Urocanate + H2O -> 4-Imidazolone-5-propanoate in the cytosol. UROCANH, no gene assigned. Closed in the default model.
Subsystem: Histidine metabolism

- 2 H+ + Uracil + alpha-D-Ribose 5-phosphate -> Pseudouridine 5-phosphate + H2O in the cytosol. Pseudouridylate synthase, encoded by Y75_p2543.
Subsystem: Translation

- H2 + Phenylacetyl-CoA + O2 -> 1,2-Dihydroxy-1,2-dihydrophenylacetyl-CoA in the cytosol. Phenylacetyl-CoA oxygenase/reductase, encoded by Y75_p1367 and Y75_p1369 and Y75_p1366 and Y75_p1368 and Y75_p1365.
Subsystem: Phenylalanine Metabolism

- 2-Oxoglutarate + L-Tryptophan <-> L-Glutamate + Indolepyruvate in the cytosol. Tryptophan transaminase (EC 2.6.1.27), encoded by Y75_p3941 or Y75_p3941.
Subsystem: Tryptophan metabolism

- Indole [cytosol] + H+ [cytosol] -> H+ [periplasm] + Indole [periplasm]. Indole transport via proton symport, irreversible (periplasm), encoded by Y75_p0450.
Subsystem: Inner Membrane

- ATP + dAMP <-> ADP + dADP in the cytosol. DAMPK, encoded by Y75_p0461.
Subsystem: purine metabolism

- H2O + N Acetyl D galactosamine 6 phosphate -> Ammonium + D Galactosamine 6 phosphate in the cytosol. D Galactosamine 6 phosphate isomerase, encoded by Y75_p3063.
- H2O + D Galactosamine 6 phosphate -> D Tagatose 6 phosphate + Ammonium in the cytosol. N Acetyl D Galactosamine 6 phosphate isomerase (EC 3.5.99, 5.3.1.-), encoded by Y75_p3063.
Subsystem: Alternate Carbon source

- Penicillin G [extracellular] <-> Penicillin G [periplasm]. Penicillin transport via outer membrane porin, encoded by Y75_p0232 or Y75_p0901 or Y75_p1353 or Y75_p2176.
- 6 Aminopenicillanic acid [extracellular] <-> 6 Aminopenicillanic acid [periplasm]. 6 aminopenicillanic acid transport via outer membrane porin, encoded by Y75_p0232 or Y75_p0901 or Y75_p1353 or Y75_p2176.
Subsystem: penicillin breakdown

- 1' Phosphoethanolamin lipidIVa + periplasmic lipid A binding protein -> 1' Phosphoethanolamin lipidIVa in the periplasm. Phosphoethanolamine lipid IVa transport via vector periplasm to extracellular, encoded by (Y75_p3121 and Y75_p4144 and Y75_p4145) or (Y75_p3121 and Y75_p4144 and Y75_p4145 and Y75_p3119).
- 1' Phosphoethanolamin lipidIVa [periplasm] -> 1' Phosphoethanolamin lipidIVa [extracellular] + periplasmic lipid A binding protein [periplasm]. Phosphoethanolamine lipid IVa transport via vector periplasm to extracellular, encoded by Y75_p0054 and Y75_p0631.
Subsystem: Lipopolysaccharide Biosynthesis Recycling